Lactobacillus acetotolerans strain UBA5347 (Tjmoutinho/Lactobacillus): Histidine metabolism
Organism: Lactobacillus acetotolerans
3 reactions and 3 genes.
The model file names no subsystems; reactions are grouped by the subsystem or pathway that their identifiers have in BiGG, VMH, KEGG or MetaCyc, so a group may be only a fragment of its pathway.

- H2O + Anserine ⇌ beta-Alanine + 1-Methylhistidine in the cytosol. beta-Alanyl-N(pai)-methyl-L-histidine hydrolase (EC 3.4.13.20, 3.4.13.5), encoded by 1600_._20_._peg_._130.
- H2O + N-Formyl-L-aspartate ⇌ L-Aspartate + Formate in the cytosol. N-Formyl-L-aspartate amidohydrolase (EC 3.5.1.15, 3.5.1.8), encoded by 1600_._20_._peg_._576.
- L-Glutamate + 5-Formiminotetrahydrofolate ⇌ Tetrahydrofolate + N-Formimino-L-glutamate in the cytosol. 5-Formiminotetrahydrofolate:L-glutamate N-formiminotransferase (EC 2.1.2.5), encoded by 1600_._20_._peg_._275.

Genes: 1600_._20_._peg_._130, 1600_._20_._peg_._576, 1600_._20_._peg_._275